Styrene degradation in Vibrio fischeri (strain ATCC 700601 / ES114)
Subsystem of Path2Models BMID000000141632, a genome-scale metabolic model of Vibrio fischeri (strain ATCC 700601 / ES114). It holds 3 reactions and 1 gene.
The model assigns no subsystems; reactions are grouped by the KEGG pathway of their KEGG reaction, so a group may be only a fragment of its pathway. Arrows are two-way because the pipeline did not curate directions.

1. acrylamide hydro-lyase, EC 4.2.1.66, 4.2.1.84
   H2O + acrylonitrile <-> acrylamide  (intracellular)

2. R05551, EC 3.5.1.4, 3.5.1.49
   H2O + acrylamide <-> acrylate + NH4(+)  (intracellular)
   Genes: MetaCyc_GIWP_1559_MONOMER

3. Acrylonitrile aminohydrolase, EC 3.5.5.1, 3.5.5.5, 3.5.5.7
   H(+) + 2 H2O + acrylonitrile <-> H(+) + acrylate + NH4(+)  (intracellular)